One subsystem of 999409.3 (emmamglass/ProbioticsAndWomensHealth), a genome-scale metabolic model of [Clostridium] clostridioforme 90B1: 12 reactions and 35 genes.
The model file names no subsystems; reactions are grouped by the subsystem or pathway that their identifiers have in BiGG, VMH, KEGG or MetaCyc, so a group may be only a fragment of its pathway.
The model names genes by KEGG entries, such as lacy:A4V08_20965. These are probably homologs, not this organism's own genes.

1. Fructose-Bisphosphate Aldolase, Putative, EC 4.1.2.13
   Glycerone-phosphate + Glyceraldehyde3-phosphate ⇌ D-fructose-1,6-bisphosphate  (cytosol)
   Genes: lacy:A4V08_20965 or lacy:A4V08_33435 or lacy:A4V08_05985 or cbol:CGC65_15750 or cbol:CGC65_25560 or cbol:CGC65_02975 or lacy:A4V08_16510 or cbol:CGC65_21420

2. Phosphofructokinase, EC 2.7.1.11
   ATP + D-fructose-6-phosphate ⇌ ADP + H+ + D-fructose-1,6-bisphosphate  (cytosol)
   Genes: lacy:A4V08_04110 or lacy:A4V08_33810 or lacy:A4V08_15790 or lacy:A4V08_22650 or lacy:A4V08_22360 or lacy:A4V08_08700 or lacy:A4V08_33840

3. Fructose-1,6-Bisphosphatase, Putative / D-Fructose-1,6-Bisphosphate 1-Phosphohydrolase, Putative / Fbpase, Putative, EC 3.1.3.11
   H2O + D-fructose-1,6-bisphosphate ⇌ Phosphate + D-fructose-6-phosphate  (cytosol)
   Genes: lacy:A4V08_23920 or lacy:A4V08_01740

4. D-Arabino-Hex-3-Ulose-6-Phosphate Isomerase, EC 5.3.1.27
   D-arabino-6-Phospho-hex-3-ulose ⇌ D-fructose-6-phosphate  (cytosol)
   Genes: lacy:A4V08_33490 or psey:GU243_15485

5. carbon-monoxide,water:ferredoxin oxidoreductase, EC 1.2.7.4
   CO2 + 3 H+ + Reducedferredoxin ⇌ CO + H2O + Oxidizedferredoxin  (cytosol)
   Genes: cbol:CGC65_03950 or cbol:CGC65_03955 or lacy:A4V08_01520

6. rxn07849, EC 1.2.99.5
   Formylmethanofuran + H2O ⇌ Methanofuran + Formate  (cytosol)
   Genes: dvm:DvMF_1613 or dth:DICTH_1969

7. Formate dehydrogenase (NADP+), EC 1.17.1.10, 1.2.1.43
   NADP + Formate → NADPH + CO2  (cytosol)
   Genes: dol:Dole_2825 or mta:Moth_2314 or ddn:DND132_2868

8. Methylamine:L-glutamate N-methyltransferase, EC 2.1.1.21
   Methanamine + L-Glutamate ⇌ N-Methyl-L-glutamate + NH3  (cytosol)
   Genes: vbs:EGM51_17550 or lacy:A4V08_09220

9. L-glutamate:coenzyme F420-0 ligase (GDP-forming), EC 6.3.2.31
   10-[(2S,3S,4R)-5-{[(1S)-1-carboxylatoethyl phosphonato]oxy}-2,3,4-trihydroxypentyl]-8-hydroxy- 2,4-dioxo-2H,3H,4H,10H-pyrimido[4,5-b]quinolin-3-ide + L-Glutamate + GTP → Coenzyme F420-1 + Phosphate + GDP + H+  (cytosol)
   Genes: rxy:Rxyl_0973 or metz:METMT2_1045

10. L-glutamate:coenzyme F420-1 ligase (GDP-forming), EC 6.3.2.34
   Coenzyme F420-1 + L-Glutamate + GTP → Coenzyme F420 + Phosphate + GDP + H+  (cytosol)
   Genes: rxy:Rxyl_0973 or metz:METMT2_1045

11. 5,10-methylenetetrahydromethanopterin:glycine hydroxymethyltransferase, EC 2.1.2.-, 2.1.2.1
   H4MPT + L-Serine ⇌ 5,10-Methylenetetrahydromethanopterin + H2O + Glycine  (cytosol)
   Genes: emt:CPZ25_004365 or cbol:CGC65_10720 or lacy:A4V08_24820

12. (R)-2-phospho-3-sulfolactate phosphohydrolase, EC 3.1.3.71
   (2R)-Phosphosulfolactate + H2O → (2R)-3-Sulfolactate + Phosphate  (cytosol)
   Genes: lacy:A4V08_10200

Subsystem: Methane metabolism